One subsystem of Clostridium_acetobutylicum_ATCC_824_SEED_model (yw595/SEED), a genome-scale metabolic model of Clostridium acetobutylicum ATCC 824: 8 reactions and 5 genes.

- 3 H2O + GTP => PPi + Formate + H+ + 2,5-Diamino-6-(5'-phosphoribosylamino)-4-pyrimidineone in the cytosol. GTP 7,8-8,9-dihydrolase (pyrophosphate-forming) (EC 3.5.4.25), encoded by peg.759.
- H2O + H+ + 2,5-Diamino-6-(5'-phosphoribosylamino)-4-pyrimidineone => NH3 + 5-Amino-6--5-phosphoribosylaminouracil in the cytosol. 2,5-Diamino-6-hydroxy-4-(5-phosphoribosylamino)-pyrimidine (EC 3.5.4.26), encoded by peg.757.
- NADP + 5-Amino-6--5-phosphoribitylaminouracil <=> NADPH + H+ + 5-Amino-6--5-phosphoribosylaminouracil in the cytosol. 5-amino-6-(5-phosphoribitylamino)uracil:NADP+ 1'-oxidoreductase (EC 1.1.1.193), encoded by peg.757.
- D-Ribulose5-phosphate => Formate + H+ + 3-4-dihydroxy-2-butanone4-phosphate in the cytosol. 3,4-Dihydroxy-2-butanone 4-phosphate synthase (EC 4.1.99.12), encoded by peg.759.
- 4--1-D-Ribitylamino-5-aminouracil + 3-4-dihydroxy-2-butanone4-phosphate <=> 2 H2O + Phosphate + H+ + 6-7-Dimethyl-8--1-D-ribityllumazine in the cytosol. 6,7-Dimethyl-8-(1-D-ribityl)lumazine:6,7-dimethyl-8-(1-D-ribityl) (EC 2.5.1.78), encoded by peg.760.
- 2 6-7-Dimethyl-8--1-D-ribityllumazine => Riboflavin + 4--1-D-Ribitylamino-5-aminouracil in the cytosol. 6,7-Dimethyl-8-(1-D-ribityl)lumazine:6,7-dimethyl-8-(1-D-ribityl) (EC 2.5.1.9), encoded by peg.758.
- ATP + Riboflavin <=> ADP + FMN in the cytosol. ATP:riboflavin 5'-phosphotransferase (EC 2.7.1.26), encoded by peg.1960.
- ATP + FMN => PPi + FAD in the cytosol. ATP:FMN adenylyltransferase (EC 2.7.7.2), encoded by peg.1960.

Subsystem: Riboflavin, FMN and FAD metabolism